AGORA2 Salmonella enterica subsp houtenae str ATCC BAA 1581: Xenobiotics metabolism
Organism: Salmonella enterica subsp houtenae str ATCC BAA 1581
41 reactions and 40 genes.

reaction | equation | compartment | EC | gene rule | PMID
APOR: alcophosphamide:NAD+ oxidoreductase | Aldophosphamide + H+ + NADH ⇌ Alcophosphamide + NAD+ | cytosol | - | SEHO0A_RS14660 or SEHO0A_RS23400 or SEHO0A_RS13660 or SEHO0A_RS27025 or WP_000152573.1 or WP_000864937.1 or WP_000646535.1 | -
CBZALDDH: 2-carboxybenzaldehyde dehydrogenase | H2O + NAD+ + o-Formylbenzoic acid ⇌ 2 H+ + NADH + Phthalate | cytosol | - | SEHO0A_RS22840 or WP_001664665.1 or WP_001289141.1 | -
CDHOFAL: 2-chloro-2,5-dihydro-5-oxofuran-2-acetate lyase | H+ + 2,3,5-Trichloro-cis,cis-muconate ⇌ Hydrochloric Acid + 2,5-Dichloro-carboxymethylenebut-2-en-4-olide | cytosol | - | WP_001235885.1 | -
CLMCI: 3-Chloro-cis,cis-muconate cycloisomerisation | 3-Chloro-cis,cis-muconate + H+ ⇌ Hydrochloric Acid + 4-Carboxymethylenebut-2-en-4-olide | cytosol | - | WP_001235885.1 | -
DCMS: 2,5-Dichloro-cis,cis-muconate synthase | Hydrochloric Acid + trans-2-Chlorodienelactone ⇌ 2,5-Dichloro-cis,cis-muconate + H+ | cytosol | - | WP_001235885.1 | -
DCMTHCL: Dichloromethane chloride-lyase (chloride-hydrolysing) | Dichloromethane + H2O ⇌ 2 Hydrochloric Acid + formaldehyde | cytosol | - | SEHO0A_RS24565 or SEHO0A_RS21350 or WP_000281709.1 | -
FALDOR: formaldehyde:NAD+ oxidoreductase (mycothiol-formylating) | formaldehyde + Mycothiol + NAD+ ⇌ H+ + NADH + S-Formylmycothiol | cytosol | - | SEHO0A_RS22840 or WP_001289141.1 or WP_001664665.1 | -
CHAOR: Cyclohexylamine:oxygen oxidoreductase (deaminating) | Cyclohexylamine + H2O + O2 → Cyclohexanone + Hydrogen peroxide + Ammonium | cytosol | - | WP_000989166.1 or SEHO0A_RS19050 | -
HCHACHL: (1-Hydroxycyclohexan-1-yl)acetyl-CoA cyclohexanone-lyase | (1-Hydroxycyclohexan-1-yl)acetyl-CoA ⇌ Acetyl-CoA + Cyclohexanone + H+ | cytosol | - | SEHO0A_RS05780 | -
CHDAH: cyclohexane-1,2-dione acylhydrolase (decyclizing) | 6-Oxohexanoate + H+ ⇌ Cyclohexan-1,2-dione + H2O | cytosol | - | SEHO0A_RS16925 | -
CLCMBCT: cis-2-Chloro-4-carboxymethylenebut-2-en-1,4-olide cis-trans-isomerase | cis-2-Chlorodienelactone ⇌ trans-2-Chlorodienelactone | cytosol | - | WP_000781192.1 or SEHO0A_RS16920 | -
CLPOR: cis-3-Chloro-2-propene-1-ol:NAD+ oxidoreductase | cis-3-Chloro-2-propene-1-ol + NAD+ ⇌ cis-3-Chloroallyl aldehyde + H+ + NADH | cytosol | - | SEHO0A_RS14660 or SEHO0A_RS23400 or SEHO0A_RS13660 or SEHO0A_RS27025 or WP_000152573.1 or WP_000864937.1 or WP_000646535.1 | -
CSPRNAH: Cephalosporin-C acetylhdrolase | Cephalosporin C + H2O ⇌ Acetate + Deacetylcephalosporin C + H+ | cytosol | - | WP_000213953.1 | -
DCAMT: Malonyl-CoA:3,4-dichloroaniline N-malonyltransferase | 3,4-Dichloroaniline + Malonyl-CoA ⇌ N-(3,4-Dichlorophenyl)-malonamate + CoA | cytosol | - | SEHO0A_RS13740 or WP_000200339.1 | -
DHFUAH: 5,6-dihydro-5-fluorouracil amidohydrolase | 5,6-Dihydro-5-fluorouracil + H2O ⇌ alpha-Fluoro-beta-ureidopropionic acid + H+ | cytosol | - | SEHO0A_RS18565 | -
DOFCAH: 5-deoxy-5-fluorocytidine aminohydrolase | 5-Deoxy-5-fluorocytidine + H2O + H+ ⇌ 5-Deoxy-5-fluorouridine + Ammonium | cytosol | - | SEHO0A_RS09175 | -
FDOUPT: ATP:5-fluorodeoxyuridine 5-phosphotransferase | 5-Fluorodeoxyuridine + ATP ⇌ 5-Fluorodeoxyuridine monophosphate + ADP | cytosol | - | WP_000090718.1 | -
FLAALDAT: fluoroacetaldehyde:L-threonine aldehydetransferase | Fluoroacetaldehyde + L-threonine ⇌ 4-Fluoro-L-threonine + Acetaldehyde | cytosol | - | WP_000588973.1 | -
FMLL: 5-fluoromuconolactone lyase (decyclizing) | 2-Fluoro-cis,cis-muconate + H+ ⇌ 5-Fluoromuconolactone | cytosol | - | WP_001235885.1 | -
FUDNPT: ATP:5-fluorouridine 5-phosphotransferase | 5-Fluorouridine + ATP ⇌ 5-Fluorouridine monophosphate + ADP | cytosol | - | WP_000806775.1 or SEHO0A_RS20220 | -
FUMNPRT: 5-fluorouridine monophosphate:diphosphate phospho-alpha-D-ribosyl-transferase | 5-Fluorouracil + H+ + 5-Phospho-alpha-D-ribose 1-diphosphate ⇌ 5-Fluorouridine monophosphate + Diphosphate | cytosol | - | WP_000334205.1 or SEHO0A_RS17985 | -
GEMPPT: ATP:guanidinoethyyl-methyl-phosphate phosphotransferase | ATP + Guanidinoethyl methyl phosphate ⇌ ADP + H+ + N-Phosphoguanidinoethyl methyl phosphate | cytosol | - | SEHO0A_RS18690 or WP_000529553.1 | -
HBZALDOR: 3-hydroxybenzaldehyde:NADP+ oxidoreductase | 3-Hydroxybenzaldehyde + H2O + NADP+ ⇌ 3-Hydroxybenzoate + 2 H+ + NADPH | cytosol | - | WP_000218336.1 | -
HMR_7038: Trichloroethanol:NAD+ Oxidoreductase | Chloral Hydrate + H+ + NADH → Trichloroethanol + H2O + NAD+ | cytosol | 1.1.1.1 | SEHO0A_RS14660 or SEHO0A_RS23400 or SEHO0A_RS13660 or SEHO0A_RS27025 or WP_000152573.1 or WP_000864937.1 or WP_000646535.1 | -
HMSALDOR: 4-Hydroxymethylsalicylaldehyde: NAD+ Oxidoreductase | 2-Hydroxy-4-hydroxymethyl-benzaldehyde + H2O + NAD+ ⇌ 4-Hydroxymethylsalicylate + 2 H+ + NADH | cytosol | - | WP_001664665.1 or WP_001289141.1 or SEHO0A_RS22840 | -
HNALDOR: 1-Hydroxy-2-naphthaldehyde: NAD+ Oxidoreductase | 1-Hydroxy-2-naphthaldehyde + H2O + NAD+ ⇌ 1-Hydroxy-2-naphthoate + 2 H+ + NADH | cytosol | - | WP_001664665.1 or WP_001289141.1 or SEHO0A_RS22840 | -
HOCHCCOAH: 2-hydroxy-6-oxocyclohexane-1-carbonyl-CoA hydrolase (decyclizing) | 6-Oxo-2-hydroxycyclohexane-1-carboxyl-CoA + H2O ⇌ 3-Hydroxypimelyl-CoA + H+ | cytosol | - | WP_000425499.1 or SEHO0A_RS17015 | -
HPTHOOR: 4-hydroxy-5-phenyltetrahydro-1,3-oxazin-2-one:NAD+ oxidoreductase | 4-Hydroxy-5-phenyltetrahydro-1,3-oxazin-2-one + NAD+ ⇌ 5-Phenyl-1,3-oxazinane-2,4-dione + H+ + NADH | cytosol | - | WP_000864937.1 or WP_000646535.1 or WP_000152573.1 or SEHO0A_RS23400 or SEHO0A_RS14660 or SEHO0A_RS27025 or SEHO0A_RS13660 | -
IPBET: 3-Isopropylbut-3-enoyl-CoA thioesterase | 3-Isopropylbut-3-enoyl-CoA + H2O ⇌ 3-Isopropylbut-3-enoic acid + CoA + 2 H+ | cytosol | - | SEHO0A_RS17015 or WP_000425499.1 | -
KCHCCOAH: 2-Ketocyclohexane-1-carboxyl-CoA Hydrolase | 2-Oxocyclohexane-1-carbonyl-CoA + H2O ⇌ 2 H+ + Pimeloyl-CoA | cytosol | - | WP_000425499.1 or SEHO0A_RS17015 | -
MBZALDOR: p-Methylbenzaldehyde:NADP+ oxidoreductase | H2O + NADP+ + p-Formyltoluene ⇌ 2 H+ + NADPH + Toluate | cytosol | - | WP_000218336.1 | -
MDOCPPT: ATP:5-methyldeoxycytidine-5-phosphate phosphotransferase | ATP + Deoxy-5-methylcytidylate ⇌ 5-Methyldeoxycytidine diphosphate + ADP | cytosol | - | WP_000224567.1 | -
MSALDOR: 3-Methylsalicylaldehyde: NAD+ Oxidoreductase | H2O + 2-Hydroxy-3-methylbenzaldehyde + NAD+ ⇌ 3-Methylsalicylate + 2 H+ + NADH | cytosol | - | WP_001289141.1 or WP_001664665.1 or SEHO0A_RS22840 | -
NPTHALDOR: 1-Naphthaldehyde: NAD+ Oxidoreductase | 1-Naphthaldehyde + H2O + NAD+ ⇌ alpha-Naphthoic acid + 2 H+ + NADH | cytosol | - | WP_001664665.1 or WP_001289141.1 or SEHO0A_RS22840 | -
NPTHLTOR: 2-Naphthaldehyde: NAD+ Oxidoreductase | 2-Naphthaldehyde + H2O + NAD+ ⇌ beta-Naphthoic acid + 2 H+ + NADH | cytosol | - | SEHO0A_RS22840 or WP_001289141.1 or WP_001664665.1 | -
PCNH: Penicillin hydrolase | H2O + Penicillin ⇌ H+ + Penicilloic acid | cytosol | - | SEHO0A_RS18565 | -
PNCLNH: Penicillin G Hydrolase | H2O + Penicillin G → Benzylpenicilloic acid + H+ | cytosol | - | SEHO0A_RS18565 | -
PPDMCOR: 2-phenyl-1,3-propanediol monocarbamate:NAD+ oxidoreductase | 2-Phenyl-1,3-propanediol monocarbamate + NAD+ ⇌ 3-Carbamoyl-2-phenylpropionaldehyde + H+ + NADH | cytosol | - | SEHO0A_RS23400 or SEHO0A_RS14660 or SEHO0A_RS27025 or SEHO0A_RS13660 or WP_000646535.1 or WP_000864937.1 or WP_000152573.1 | -
TCLPOR: trans-3-Chloro-2-propene-1-ol:NAD+ oxidoreductase | NAD+ + trans-3-Chloro-2-propene-1-ol ⇌ H+ + NADH + trans-3-Chloroallyl aldehyde | cytosol | - | WP_000152573.1 or WP_000646535.1 or WP_000864937.1 or SEHO0A_RS13660 or SEHO0A_RS27025 or SEHO0A_RS14660 or SEHO0A_RS23400 | -
TIMNPOR: 6-thioinosine 5-monophosphate:NAD+ oxidoreductase | 6-Thioinosine 5-monophosphate + H2O + NAD+ ⇌ 6-Thioxanthine 5-monophosphate + H+ + NADH | cytosol | - | WP_000944174.1 | -
VMCNPT: ATP:viomycin O-phosphotransferase | ATP + Viomycin ⇌ ADP + H+ + O-Phosphoviomycin | cytosol | - | SEHO0A_RS25855 or WP_000002902.1 | -

Genes: SEHO0A_RS14660, SEHO0A_RS23400, SEHO0A_RS13660, SEHO0A_RS27025, WP_000152573.1, WP_000864937.1, WP_000646535.1, SEHO0A_RS22840, WP_001664665.1, WP_001289141.1, WP_001235885.1, WP_000989166.1, SEHO0A_RS19050, SEHO0A_RS16925, WP_000781192.1, SEHO0A_RS16920, WP_000213953.1, SEHO0A_RS13740, WP_000200339.1, SEHO0A_RS24565, SEHO0A_RS21350, WP_000281709.1, SEHO0A_RS18565, SEHO0A_RS09175, WP_000090718.1, WP_000588973.1, WP_000806775.1, SEHO0A_RS20220, WP_000334205.1, SEHO0A_RS17985, SEHO0A_RS18690, WP_000529553.1, WP_000218336.1, SEHO0A_RS05780, WP_000425499.1, SEHO0A_RS17015, WP_000224567.1, WP_000944174.1, SEHO0A_RS25855, WP_000002902.1